One subsystem of S89_minglc_871_04-11-2021 (andreas-wagner-uzh/community-assembly-2022), a genome-scale metabolic model of an organism or community that the file does not name: 4 reactions.
The model file names no subsystems; reactions are grouped by the subsystem or pathway that their identifiers have in BiGG, VMH, KEGG or MetaCyc, so a group may be only a fragment of its pathway.

1. Acetoacetate:CoA ligase (AMP-forming)
   ATP + CoA + acac => PPi + AMP + aacoa  (cytosol)

2. 4-Hydroxybutanoate:NAD+ oxidoreductase
   NAD + ghb <=> NADH + H+ + 4-Oxobutanoate  (cytosol)

3. (R)-Acetoin:NAD+ oxidoreductase
   NAD + (-)-acetoin <=> NADH + H+ + DTYL  (cytosol)

4. butanal:NADP+ oxidoreductase (CoA-acylating)
   NADP + CoA + btal => NADPH + H+ + btcoa  (cytosol)

Subsystem: Butanoate metabolism